One subsystem of output_orthofinder_from_IAI1 (PaulineGHG/aucomana), a genome-scale metabolic model of an organism or community that the file does not name: 8 reactions and 16 genes.

reaction | equation | compartment | EC | gene rule | PMID
fumarate hydratase (fumarase C),aerobic Class II | (S)-malate <-> H2O + fumarate | cytosol | - | (EcHS_A1687) or (EcHS_A4363) or (EcHS_A1686) | -
fumarate reductase (anaerobic) | an electron-transfer quinone + succinate <-> an electron-transfer quinol + fumarate | cytosol | - | (EcHS_A4397) or (EcHS_A4398) or (EcHS_A0772) or (EcHS_A0771) | -
malate dehydrogenase, NAD(P)-binding | (S)-malate + NAD+ <-> oxaloacetate + NADH + H+ | cytosol | - | (EcHS_A3425) or (EcHS_A1564) | -
2-methylcitrate synthase | acetyl-CoA + H2O + oxaloacetate -> citrate + CoA + H+ | cytosol | - | (EcHS_A0398) or (EcHS_A0768) | -
aconitate hydratase 1 | citrate <-> cis-aconitate + H2O | cytosol | - | (EcHS_A1387) or (EcHS_A0122) | -
cis-aconitate hydratase | cis-aconitate + H2O <-> D-threo-isocitrate | cytosol | - | (EcHS_A1387) or (EcHS_A0122) | -
isocitrate dehydrogenase, specific for NADP+; e14 prophage | D-threo-isocitrate + NADP+ <-> 2-oxoglutarate + CO2 + NADPH | cytosol | - | EcHS_A1256 | -
succinyl-CoA synthetase | succinate + CoA + ATP <-> succinyl-CoA + ADP + phosphate | cytosol | - | (EcHS_A0776) or (EcHS_A0775) | -

Subsystem: TCA cycle V (2-oxoglutarate synthase)